One subsystem of 2015_04_24_model (marichards/methanococcus), a genome-scale metabolic model of an organism or community that the file does not name: 8 reactions and 4 genes.
The model file names no subsystems; reactions are grouped by the subsystem or pathway that their identifiers have in BiGG, VMH, KEGG or MetaCyc, so a group may be only a fragment of its pathway.

1. GTP 7,8-8,9-dihydrolase, EC 3.5.4.16
   H2O + GTP → Formamidopyrimidine_nucleoside_triphosphate  (cytosol)
   Genes: mmp0034

2. Formamidopyrimidine nucleoside triphosphate 7,8-8,9-dihydrolase, EC 3.5.4.16
   H2O + Formamidopyrimidine_nucleoside_triphosphate ⇌ H + 2_5-Diaminopyrimidine_nucleoside_triphosphate + Formate  (cytosol)
   Genes: mmp0034

3. GTP 7,8-8,9-dihydrolase, EC 3.5.4.16, 6.-.-.-
   2_5-Diaminopyrimidine_nucleoside_triphosphate ⇌ 2_5-Diamino-6-5'-triphosphoryl-3'_4'-trihydroxy-2'-oxopentyl-_amino-4-oxopyrimidine  (cytosol)
   Genes: mmp0034

4. 2-Amino-4-hydroxy-6-(erythro-1,2,3-trihydroxypropyl), EC 3.5.4.16
   2_5-Diamino-6-5'-triphosphoryl-3'_4'-trihydroxy-2'-oxopentyl-_amino-4-oxopyrimidine → H2O + 7_8-Dihydroneopterin_3'-triphosphate  (cytosol)
   Genes: mmp0034

5. chorismate:L-glutamine aminotransferase, EC 2.6.1.85
   L-Glutamine + Chorismate ⇌ L-Glutamate + ADC  (cytosol)
   Genes: mmp1005

6. Dihydroneopterin monophosphate dephosphorylase, EC 3.6.1.-
   H2O + Dihydroneopterin_phosphate ⇌ H + Phosphate + Dihydroneopterin  (cytosol)

7. Dihydroneopterin aldolase, EC 4.1.2.25
   Dihydroneopterin ⇌ 6-hydroxymethyl_dihydropterin + Glycolaldehyde  (cytosol)
   Genes: mmp0243

8. ATP:2-amino-4-hydroxy-6-hydroxymethyl-7,8-dihydropteridine, EC 2.7.6.3
   ATP + 6-hydroxymethyl_dihydropterin ⇌ AMP + 2-Amino-4-hydroxy-6-hydroxymethyl-7-8-dihydropteridinediphosphate  (cytosol)
   Genes: mmp0579

Genes: mmp0034, mmp1005, mmp0243, mmp0579

Subsystem: Folate biosynthesis